One subsystem of AGORA2 Staphylococcus aureus CN79, a genome-scale metabolic model of Staphylococcus aureus CN79, version 2.01: 7 reactions and 5 genes.

- 2-trans,6-trans,10-trans-geranylgeranyl diphosphate(3-) + Isopentenyl diphosphate → all-trans-Pentaprenyl diphosphate + Diphosphate in the cytosol. geranylgeranyltranstransferase (EC 2.5.1.81), encoded by CN79_RS11175 or CN79_RS11185.
- Isopentenyl diphosphate + all-trans-Pentaprenyl diphosphate → all-trans-Hexaprenyl diphosphate + Diphosphate in the cytosol. trans-pentaprenyltranstransferase (EC 2.5.1.90), encoded by CN79_RS11175 or CN79_RS11185.
- all-trans-Hexaprenyl diphosphate + Isopentenyl diphosphate → all-trans-Heptaprenyl diphosphate + Diphosphate in the cytosol. trans-hexaprenyltranstransferase (EC 2.5.1.30), encoded by CN79_RS11175 and CN79_RS11185.
- all-trans-Heptaprenyl diphosphate + Isopentenyl diphosphate → all-trans-Octaprenyl diphosphate + Diphosphate in the cytosol. all-trans-Heptaprenyltransferase (EC 2.5.1.90), no gene assigned.
- 2-C-methyl-D-erythritol 4-phosphate + CTP + H+ → 4-(cytidine 5-diphospho)-2-C-methyl-D-erythritol + Diphosphate in the cytosol. 2-C-methyl-D-erythritol 4-phosphate cytidylyltransferase (EC 2.7.7.60), encoded by CN79_RS05420 or CN79_RS05170.
- 4-(cytidine 5-diphospho)-2-C-methyl-D-erythritol + ATP → 2-phospho-4-(cytidine 5-diphospho)-2-C-methyl-D-erythritol + ADP + H+ in the cytosol. 4-(cytidine 5-diphospho)-2-C-methyl-D-erythritol kinase (EC 2.7.1.148), encoded by CN79_RS06610.
- Farnesyl diphosphate + 4 Isopentenyl diphosphate → all-trans-Heptaprenyl diphosphate + 4 Diphosphate in the cytosol. prenyl transferase (EC 2.5.1.30), no gene assigned.

Subsystem: Terpenoid backbone biosynthesis